Glycine, serine and threonine metabolism in Homo sapiens
Subsystem of ecModel (SysBioChalmers/EnzymeConstrained_humanModels), a genome-scale metabolic model of Homo sapiens. It holds 70 reactions and 30 genes.

1. HMR_9718, EC 2.7.1.39
   ATP + homoserine -> ADP + H+ + O-phospho-L-homoserine  (cytosol)

2. HMR_9486, EC 4.2.3.1
   H2O + O-phospho-L-homoserine -> Pi + threonine  (cytosol)
   Genes: THNSL1

3. (No1) (HMR_4348No1)
   threonine [cytosol] + 2.0276e-06 prot_Q96GA7 [extracellular] -> 2-oxobutyrate [cytosol] + H+ [cytosol] + NH3 [cytosol]
   Genes: SDSL

4. (No1) (HMR_0457No1)
   ATP [cytosol] + glycerate [cytosol] + 1.3889e-06 prot_Q8IVS8 [extracellular] -> 3-phospho-D-glycerate [cytosol] + ADP [cytosol] + H+ [cytosol]
   Genes: GLYCTK

5. (arm) (arm_HMR_3839)
   3-phospho-D-glycerate + NAD+ -> pmet_HMR_3839  (cytosol)
   Genes: PHGDH or UBAC2

6. (No1) (HMR_3839No1)
   pmet_HMR_3839 [cytosol] + 8.9318e-07 prot_O43175 [extracellular] -> 3-phosphonooxypyruvate [cytosol] + H+ [cytosol] + NADH [cytosol]
   Genes: PHGDH

7. (No1) (HMR_3841No1)
   3-phosphonooxypyruvate [cytosol] + glutamate [cytosol] + 0.00015873 prot_Q9Y617 [extracellular] -> 3-phosphoserine [cytosol] + AKG [cytosol]
   Genes: PSAT1

8. (arm) (arm_HMR_3843)
   3-phosphoserine + H2O -> pmet_HMR_3843  (cytosol)
   Genes: VPS29 or PSPH

9. (No1) (HMR_3843No1)
   pmet_HMR_3843 [cytosol] + 3.4549e-07 prot_Q9UBQ0 [extracellular] -> Pi [cytosol] + serine [cytosol]
   Genes: VPS29

10. (No1) (HMR_3845No1)
   serine [cytosol] + THF [cytosol] + 3.1037e-05 prot_P34896 [extracellular] -> 5,10-methylene-THF [cytosol] + glycine [cytosol] + H2O [cytosol]
   Genes: SHMT1

11. (reversible) (No1) (HMR_3845_REVNo1)
   5,10-methylene-THF [cytosol] + glycine [cytosol] + H2O [cytosol] + 5.5556e-05 prot_P34896 [extracellular] -> serine [cytosol] + THF [cytosol]
   Genes: SHMT1

12. (arm) (arm_HMR_3883)
   serine -> pmet_HMR_3883  (cytosol)
   Genes: SDSL or SRR

13. (No1) (HMR_3883No1)
   pmet_HMR_3883 [cytosol] + 2.0276e-06 prot_Q96GA7 [extracellular] -> H+ [cytosol] + NH3 [cytosol] + pyruvate [cytosol]
   Genes: SDSL

14. (No1) (HMR_4198No1)
   pyruvate [cytosol] + serine [cytosol] + 0.0007716 prot_P21549 [extracellular] -> alanine [cytosol] + hydroxypyruvate [cytosol]
   Genes: AGXT

15. (reversible) (No1) (HMR_4199_REVNo1)
   acetate [cytosol] + alanine [cytosol] + 1.5694e-06 prot_Q03154 [extracellular] -> H2O [cytosol] + N-acetyl-L-alanine [cytosol]
   Genes: ACY1

16. (No1) (HMR_4199No1)
   H2O [cytosol] + N-acetyl-L-alanine [cytosol] + 1.5694e-06 prot_Q03154 [extracellular] -> acetate [cytosol] + alanine [cytosol]
   Genes: ACY1

17. (No2) (HMR_3883No2)
   pmet_HMR_3883 [cytosol] + 0.00019701 prot_Q9GZT4 [extracellular] -> H+ [cytosol] + NH3 [cytosol] + pyruvate [cytosol]
   Genes: SRR

18. (arm) (arm_HMR_4200)
   serine -> pmet_HMR_4200  (cytosol)
   Genes: SDSL or SRR

19. (No1) (HMR_4200No1)
   2.0276e-06 prot_Q96GA7 [extracellular] + pmet_HMR_4200 [cytosol] -> dehydroalanine [cytosol] + H2O [cytosol]
   Genes: SDSL

20. (arm) (arm_HMR_3974)
   dehydroalanine + H2O -> pmet_HMR_3974  (cytosol)
   Genes: SDSL or SRR

21. (No1) (HMR_3974No1)
   2.0276e-06 prot_Q96GA7 [extracellular] + pmet_HMR_3974 [cytosol] -> H+ [cytosol] + NH3 [cytosol] + pyruvate [cytosol]
   Genes: SDSL

22. (No2) (HMR_3974No2)
   0.00019701 prot_Q9GZT4 [extracellular] + pmet_HMR_3974 [cytosol] -> H+ [cytosol] + NH3 [cytosol] + pyruvate [cytosol]
   Genes: SRR

23. (No2) (HMR_4200No2)
   0.00019701 prot_Q9GZT4 [extracellular] + pmet_HMR_4200 [cytosol] -> dehydroalanine [cytosol] + H2O [cytosol]
   Genes: SRR

24. (No1) (HMR_5392No1)
   5 ATP [cytosol] + 5 glutamate [cytosol] + THF [cytosol] + 0.00023742 prot_Q05932 [extracellular] -> 5 ADP [cytosol] + 5 Pi [cytosol] + THF-hexaglutamate [cytosol]
   Genes: FPGS

25. (No1) (HMR_5393No1)
   5 H2O [cytosol] + THF-hexaglutamate [cytosol] + 5.763e-06 prot_Q92820 [extracellular] -> 5 glutamate [cytosol] + THF [cytosol]
   Genes: GGH

26. (No2) (HMR_3843No2)
   pmet_HMR_3843 [cytosol] + 3.4549e-07 prot_P78330 [extracellular] -> Pi [cytosol] + serine [cytosol]
   Genes: PSPH

27. (reversible) (No1) (HMR_3841_REVNo1)
   3-phosphoserine [cytosol] + AKG [cytosol] + 3.4722e-05 prot_Q9Y617 [extracellular] -> 3-phosphonooxypyruvate [cytosol] + glutamate [cytosol]
   Genes: PSAT1

28. (reversible) (arm) (arm_HMR_3839_REV)
   3-phosphonooxypyruvate + H+ + NADH -> pmet_HMR_3839_REV  (cytosol)
   Genes: PHGDH or UBAC2

29. (reversible) (No1) (HMR_3839_REVNo1)
   3.5251e-08 prot_O43175 [extracellular] + pmet_HMR_3839_REV [cytosol] -> 3-phospho-D-glycerate [cytosol] + NAD+ [cytosol]
   Genes: PHGDH

30. (reversible) (No2) (HMR_3839_REVNo2)
   3.5251e-08 prot_Q8NBM4 [extracellular] + pmet_HMR_3839_REV [cytosol] -> 3-phospho-D-glycerate [cytosol] + NAD+ [cytosol]
   Genes: UBAC2

31. (No2) (HMR_3839No2)
   pmet_HMR_3839 [cytosol] + 8.9318e-07 prot_Q8NBM4 [extracellular] -> 3-phosphonooxypyruvate [cytosol] + H+ [cytosol] + NADH [cytosol]
   Genes: UBAC2

32. (No1) (HMR_0460No1)
   ATP [mitochondria] + glycerate [mitochondria] + 1.3889e-06 prot_Q8IVS8 [extracellular] -> 3-phospho-D-glycerate [mitochondria] + ADP [mitochondria] + H+ [mitochondria]
   Genes: GLYCTK

33. (No1) (HMR_3856No1)
   H+ [cytosol] + methylglyoxal [cytosol] + NADH [cytosol] + 1.2626e-09 prot_Q9UBQ7 [extracellular] -> D-lactaldehyde [cytosol] + NAD+ [cytosol]
   Genes: GRHPR

34. (No1) (HMR_4696No1)
   choline [cytosol] + NAD+ [cytosol] + 1.7156e-06 prot_Q8NE62 [extracellular] -> betaine [cytosol] + H+ [cytosol] + NADH [cytosol]
   Genes: CHDH

35. (No1) (HMR_4697No1)
   betaine [cytosol] + H2O [cytosol] + NAD+ [cytosol] + 7.9365e-05 prot_P49419 [extracellular] -> betaine [cytosol] + 2 H+ [cytosol] + NADH [cytosol]
   Genes: ALDH7A1

36. (No1) (HMR_4698No1)
   betaine [cytosol] + H2O [cytosol] + NADP+ [cytosol] + 1.0064e-06 prot_P49419 [extracellular] -> betaine [cytosol] + 2 H+ [cytosol] + NADPH [cytosol]
   Genes: ALDH7A1

37. (No1) (HMR_4788No1)
   alanine [mitochondria] + glyoxalate [mitochondria] + 2.1204e-06 prot_P21549 [extracellular] -> glycine [mitochondria] + pyruvate [mitochondria]
   Genes: AGXT

38. (arm) (arm_HMR_4742)
   glycine + H+ + succinyl-CoA -> pmet_HMR_4742  (mitochondria)
   Genes: ALAS1 or CPNE7

39. (No1) (HMR_4742No1)
   0.00030193 prot_P13196 [extracellular] + pmet_HMR_4742 [mitochondria] -> 5-aminolevulinate [mitochondria] + CO2 [mitochondria] + CoA [mitochondria]
   Genes: ALAS1

40. (No2) (HMR_4742No2)
   0.00030193 prot_Q9UBL6 [extracellular] + pmet_HMR_4742 [mitochondria] -> 5-aminolevulinate [mitochondria] + CO2 [mitochondria] + CoA [mitochondria]
   Genes: CPNE7

41. (No1) (HMR_4792No1)
   5,10-methylene-THF [mitochondria] + glycine [mitochondria] + H2O [mitochondria] + 5.5556e-05 prot_P34897 [extracellular] -> serine [mitochondria] + THF [mitochondria]
   Genes: SHMT2

42. (reversible) (No1) (HMR_4792_REVNo1)
   serine [mitochondria] + THF [mitochondria] + 3.1037e-05 prot_P34897 [extracellular] -> 5,10-methylene-THF [mitochondria] + glycine [mitochondria] + H2O [mitochondria]
   Genes: SHMT2

43. (reversible) (No1) (HMR_3847_REVNo1)
   acetyl-CoA [mitochondria] + glycine [mitochondria] + 1.5874e-05 prot_O75600 [extracellular] -> CoA [mitochondria] + L-2-amino-3-oxobutanoic acid [mitochondria]
   Genes: GCAT

44. (No1) (HMR_3847No1)
   CoA [mitochondria] + L-2-amino-3-oxobutanoic acid [mitochondria] + 1.5874e-05 prot_O75600 [extracellular] -> acetyl-CoA [mitochondria] + glycine [mitochondria]
   Genes: GCAT

45. (reversible) (arm) (arm_HMR_3939_REV)
   glycine + succinyl-CoA -> pmet_HMR_3939_REV  (mitochondria)
   Genes: ALAS1 or CPNE7

46. (reversible) (No1) (HMR_3939_REVNo1)
   0.00030193 prot_P13196 [extracellular] + pmet_HMR_3939_REV [mitochondria] -> 2-amino-3-oxoadipate [mitochondria] + CoA [mitochondria]
   Genes: ALAS1

47. (arm) (arm_HMR_3939)
   2-amino-3-oxoadipate + CoA -> pmet_HMR_3939  (mitochondria)
   Genes: ALAS1 or CPNE7

48. (No1) (HMR_3939No1)
   pmet_HMR_3939 [mitochondria] + 0.00030193 prot_P13196 [extracellular] -> glycine [mitochondria] + succinyl-CoA [mitochondria]
   Genes: ALAS1

49. (No2) (HMR_3939No2)
   pmet_HMR_3939 [mitochondria] + 0.00030193 prot_Q9UBL6 [extracellular] -> glycine [mitochondria] + succinyl-CoA [mitochondria]
   Genes: CPNE7

50. (reversible) (No2) (HMR_3939_REVNo2)
   0.00030193 prot_Q9UBL6 [extracellular] + pmet_HMR_3939_REV [mitochondria] -> 2-amino-3-oxoadipate [mitochondria] + CoA [mitochondria]
   Genes: CPNE7

51. (No1) (HMR_8441No1)
   choline [mitochondria] + FAD [mitochondria] + 1.7156e-06 prot_Q8NE62 [extracellular] -> betaine [mitochondria] + FADH2 [mitochondria]
   Genes: CHDH

52. (No1) (HMR_8440No1)
   betaine [mitochondria] + H2O [mitochondria] + NAD+ [mitochondria] + 7.9365e-05 prot_P49419 [extracellular] -> betaine [mitochondria] + 2 H+ [mitochondria] + NADH [mitochondria]
   Genes: ALDH7A1

53. N, N-Dimethylglycine:Electron-Transfer Flavoprotein Oxidoreductase (Demethylating) (HMR_4700), EC 1.5.8.4
   formaldehyde + H+ + NADPH + sarcosine -> dimethylglycine + H2O + NADP+  (cytosol)
   Genes: PDPR

54. (reversible) (HMR_4700_REV), EC 1.5.8.4
   dimethylglycine + H2O + NADP+ -> formaldehyde + H+ + NADPH + sarcosine  (cytosol)
   Genes: PDPR

55. (No1) (HMR_3752No1)
   FADH2 [mitochondria] + methacrylyl-CoA [mitochondria] + 6.825e-06 prot_P45954 [extracellular] -> FAD [mitochondria] + isobutyryl-CoA [mitochondria]
   Genes: ACADSB

56. (reversible) (No1) (HMR_3752_REVNo1)
   FAD [mitochondria] + isobutyryl-CoA [mitochondria] + 6.825e-06 prot_P45954 [extracellular] -> FADH2 [mitochondria] + methacrylyl-CoA [mitochondria]
   Genes: ACADSB

57. (No1) (HMR_3770No1)
   3-methylcrotonyl-CoA [mitochondria] + FADH2 [mitochondria] + 6.825e-06 prot_P45954 [extracellular] -> FAD [mitochondria] + isovaleryl-CoA [mitochondria]
   Genes: ACADSB

58. (reversible) (No1) (HMR_3770_REVNo1)
   FAD [mitochondria] + isovaleryl-CoA [mitochondria] + 2.7778e-05 prot_P45954 [extracellular] -> 3-methylcrotonyl-CoA [mitochondria] + FADH2 [mitochondria]
   Genes: ACADSB

59. (No1) (HMR_3784No1)
   2-methylbutyryl-CoA [mitochondria] + FAD [mitochondria] + 6.825e-06 prot_P45954 [extracellular] -> FADH2 [mitochondria] + tiglyl-CoA [mitochondria]
   Genes: ACADSB

60. (reversible) (No1) (HMR_3784_REVNo1)
   FADH2 [mitochondria] + tiglyl-CoA [mitochondria] + 6.825e-06 prot_P45954 [extracellular] -> 2-methylbutyryl-CoA [mitochondria] + FAD [mitochondria]
   Genes: ACADSB

61. (arm) (arm_HMR_4584)
   ATP + creatine -> pmet_HMR_4584  (cytosol)
   Genes: CKB or CKMT1A or CKMT1B

62. (No1) (HMR_4584No1)
   6.6613e-07 prot_P12277 [extracellular] + pmet_HMR_4584 [cytosol] -> ADP [cytosol] + creatine-phosphate [cytosol] + H+ [cytosol]
   Genes: CKB

63. (reversible) (arm) (arm_HMR_4584_REV)
   ADP + creatine-phosphate + H+ -> pmet_HMR_4584_REV  (cytosol)
   Genes: CKB or CKMT1A or CKMT1B

64. (reversible) (No1) (HMR_4584_REVNo1)
   5.7475e-07 prot_P12277 [extracellular] + pmet_HMR_4584_REV [cytosol] -> ATP [cytosol] + creatine [cytosol]
   Genes: CKB

65. (reversible) (No2) (HMR_4584_REVNo2)
   5.7475e-07 prot_P12532 [extracellular] + pmet_HMR_4584_REV [cytosol] -> ATP [cytosol] + creatine [cytosol]
   Genes: CKMT1A

66. (No2) (HMR_4584No2)
   6.6613e-07 prot_P12532 [extracellular] + pmet_HMR_4584 [cytosol] -> ADP [cytosol] + creatine-phosphate [cytosol] + H+ [cytosol]
   Genes: CKMT1A

67. (No1) (HMR_6409No1)
   H+ [mitochondria] + lipoamide [mitochondria] + NADH [mitochondria] + 4.2801e-07 prot_P09622 [extracellular] + 4.2801e-07 prot_P23378 [extracellular] + 4.2801e-07 prot_P23434 [extracellular] + 4.2801e-07 prot_P48728 [extracellular] -> dihydrolipoamide [mitochondria] + NAD+ [mitochondria]
   Genes: DLD and GCSH and AMT and GLDC

68. (reversible) (No1) (HMR_6409_REVNo1)
   dihydrolipoamide [mitochondria] + NAD+ [mitochondria] + 3.0899e-07 prot_P09622 [extracellular] + 3.0899e-07 prot_P23378 [extracellular] + 3.0899e-07 prot_P23434 [extracellular] + 3.0899e-07 prot_P48728 [extracellular] -> H+ [mitochondria] + lipoamide [mitochondria] + NADH [mitochondria]
   Genes: DLD and GCSH and AMT and GLDC

69. (No1) (HMR_7702No1)
   glyoxalate [cytosol] + H+ [cytosol] + NADPH [cytosol] + 3.3029e-06 prot_Q9UBQ7 [extracellular] -> glycolate [cytosol] + NADP+ [cytosol]
   Genes: GRHPR

70. (reversible) (No1) (HMR_7702_REVNo1)
   glycolate [cytosol] + NADP+ [cytosol] + 4.1459e-06 prot_Q9UBQ7 [extracellular] -> glyoxalate [cytosol] + H+ [cytosol] + NADPH [cytosol]
   Genes: GRHPR

Genes: PDPR, THNSL1, GLYCTK, ACADSB, PHGDH, UBAC2, PSAT1, VPS29, PSPH, SHMT1, GCAT, GRHPR, SDSL, SRR, ALAS1, CPNE7, AGXT, ACY1, CKB, CKMT1A, CKMT1B, CHDH, ALDH7A1, SHMT2, FPGS, GGH, DLD, GCSH, AMT, GLDC